A KEGG organism pathway
Organism: Proteus hauseri (Prokaryotes > Bacteria > Enterobacteria > Proteus) (part 2 of 2)
Derived from the reference map by orthology, which does not show that the pathway is active here.

## Further reactions
  Succinate semialdehyde <=> Succinate. Succinate semialdehyde + NADP+ + H2O <=> Succinate + NADPH + H+ (R00714, EC 1.2.1.16, 1.2.1.79). Catalysed by succinate-semialdehyde dehydrogenase / glutarate-semialdehyde dehydrogenase: gabD.
  L-Glutamate <=> L-Glutamine. 2 L-Glutamate + NADP+ <=> L-Glutamine + 2-Oxoglutarate + NADPH + H+ (R00114, EC 1.4.1.13). Catalysed by glutamate synthase (NADPH) large chain: PH4a_09805; glutamate synthase (NADPH) small chain: PH4a_09800.
  2-Oxoglutarate <=> Succinyl-CoA. 2-Oxoglutarate + CoA + NAD+ <=> Succinyl-CoA + CO2 + NADH + H+ (R08549, EC 1.2.1.105). Catalysed by 2-oxoglutarate dehydrogenase E1 component: PH4a_12195; dihydrolipoyl dehydrogenase: lpdA; 2-oxoglutarate dehydrogenase E2 component (dihydrolipoamide succinyltransferase): PH4a_12200.
  L-Glutamate <=> 4-Aminobutanoate. L-Glutamate <=> 4-Aminobutanoate + CO2 (R00261, EC 4.1.1.15). Catalysed by glutamate decarboxylase: PH4a_06555.
  L-Glutamate <=> L-Glutamyl-tRNA(Glu). tRNA(Glu) + L-Glutamate + ATP <=> L-Glutamyl-tRNA(Glu) + Diphosphate + AMP (R05578, EC 6.1.1.17). Catalysed by glutamyl-tRNA synthetase: PH4a_01280.
  L-Glutamyl-tRNA(Glu) <=> (S)-4-Amino-5-oxopentanoate. L-Glutamyl-tRNA(Glu) + NADPH + H+ <=> (S)-4-Amino-5-oxopentanoate + tRNA(Glu) + NADP+ (R04109, EC 1.2.1.70). Catalysed by glutamyl-tRNA reductase: PH4a_16355.
  (S)-4-Amino-5-oxopentanoate <=> 5-Aminolevulinate. 5-Aminolevulinate <=> (S)-4-Amino-5-oxopentanoate (R02272, EC 5.4.3.8). Catalysed by glutamate-1-semialdehyde 2,1-aminomutase: hemL (PH4a_11025).
  5-Aminolevulinate <=> Porphobilinogen. 2 5-Aminolevulinate <=> Porphobilinogen + 2 H2O (R00036, EC 4.2.1.24). Catalysed by porphobilinogen synthase: PH4a_16600.
  Porphobilinogen <=> Hydroxymethylbilane. 4 Porphobilinogen + H2O <=> Hydroxymethylbilane + 4 Ammonia (R00084, EC 2.5.1.61). Catalysed by hydroxymethylbilane synthase: PH4a_08130.
  Hydroxymethylbilane <=> Uroporphyrinogen III. Hydroxymethylbilane <=> Uroporphyrinogen III + H2O (R03165, EC 4.2.1.75). Catalysed by uroporphyrinogen-III synthase: PH4a_08125.
  Uroporphyrinogen III <=> Precorrin 2. 2 S-Adenosyl-L-methionine + Uroporphyrinogen III <=> 2 S-Adenosyl-L-homocysteine + Precorrin 2 (R03194, EC 2.1.1.107). Catalysed by uroporphyrin-III C-methyltransferase / precorrin-2 dehydrogenase / sirohydrochlorin ferrochelatase: cobA (PH4a_03465), cobA (PH4a_16710); uroporphyrin-III C-methyltransferase: PH4a_08120.
  Precorrin 2 <=> Sirohydrochlorin. Precorrin 2 + NAD+ <=> Sirohydrochlorin + NADH + H+ (R03947, EC 1.3.1.76). Catalysed by uroporphyrin-III C-methyltransferase / precorrin-2 dehydrogenase / sirohydrochlorin ferrochelatase: cobA.
  Isocitrate <=> Glyoxylate. Isocitrate <=> Succinate + Glyoxylate (R00479, EC 4.1.3.1). Catalysed by isocitrate/methylisocitrate lyase: PH4a_05365.
  3-Phospho-D-glycerate <=> 3-Phosphonooxypyruvate. 3-Phospho-D-glycerate + NAD+ <=> 3-Phosphonooxypyruvate + NADH + H+ (R01513, EC 1.1.1.95). Catalysed by D-3-phosphoglycerate dehydrogenase / 2-oxoglutarate reductase: PH4a_02135.
  Glycerone phosphate <=> Methylglyoxal. Glycerone phosphate <=> Methylglyoxal + Orthophosphate (R01016, EC 4.2.3.3). Catalysed by methylglyoxal synthase: PH4a_13260.
  D-Ribose 5-phosphate <=> 5-Phospho-alpha-D-ribose 1-diphosphate. ATP + D-Ribose 5-phosphate <=> AMP + 5-Phospho-alpha-D-ribose 1-diphosphate (R01049, EC 2.7.6.1). Catalysed by ribose-phosphate pyrophosphokinase: PH4a_16370.
  D-Lysine <=> 6-Amino-2-oxohexanoate. D-Lysine + 2-Oxo acid <=> 6-Amino-2-oxohexanoate + D-Amino acid (R02851, EC 2.6.1.21). Catalysed by D-alanine transaminase: PH4a_00275.
  L-Serine <=> O-Acetyl-L-serine. L-Serine + Acetyl-CoA <=> O-Acetyl-L-serine + CoA (R00586, EC 2.3.1.30). Catalysed by serine O-acetyltransferase: PH4a_07340.
  Hydrogen sulfide + O-Acetyl-L-serine <=> Acetate + L-Cysteine. O-Acetyl-L-serine + Hydrogen sulfide <=> L-Cysteine + Acetate (R00897, EC 2.5.1.47). Catalysed by cysteine synthase: cysK (PH4a_01335).
  L-Serine <=> 5,10-Methylenetetrahydromethanopterin. L-Serine + 5,6,7,8-Tetrahydromethanopterin <=> 5,10-Methylenetetrahydromethanopterin + Glycine + H2O (R09099, EC 2.1.2.1). Catalysed by glycine hydroxymethyltransferase: PH4a_01560.
  2-Phospho-D-glycerate <=> 3-Phospho-D-glycerate (R01518, EC 5.4.2.11). Catalysed by 2,3-bisphosphoglycerate-dependent phosphoglycerate mutase: PH4a_12310; 2,3-bisphosphoglycerate-dependent phosphoglycerate mutase: PH4a_10000.
  alpha-D-Glucose 6-phosphate <=> beta-D-Fructose 6-phosphate (R02740, EC 5.3.1.9). Catalysed by glucose-6-phosphate isomerase: PH4a_05320.
  4-Hydroxybenzoate <=> Phenol. 4-Hydroxybenzoate <=> Phenol + CO2 (R01238, EC 4.1.1.61). Catalysed by flavin prenyltransferase: PH4a_00670.
  Formate <=> CO2. Formate + NAD+ <=> H+ + CO2 + NADH (R00519, EC 1.17.1.9). Catalysed by formate dehydrogenase major subunit: fdnG (PH4a_06980); formate dehydrogenase iron-sulfur subunit: fdxH (PH4a_06475), fdxH (PH4a_06975); formate dehydrogenase subunit gamma: PH4a_06480, PH4a_06970.
  S-(Hydroxymethyl)glutathione <=> S-Formylglutathione. S-(Hydroxymethyl)glutathione + NAD+ <=> S-Formylglutathione + NADH + H+ (R06983, EC 1.1.1.284). Catalysed by S-(hydroxymethyl)glutathione dehydrogenase / alcohol dehydrogenase: PH4a_12000.
  S-Formylglutathione <=> Formate. S-Formylglutathione + H2O <=> Formate + Glutathione (R00527, EC 3.1.2.12). Catalysed by S-formylglutathione hydrolase: fghA (PH4a_11995).
  D-Gluconic acid <=> 6-Phospho-D-gluconate. ATP + D-Gluconic acid <=> ADP + 6-Phospho-D-gluconate (R01737, EC 2.7.1.12). Catalysed by gluconokinase: PH4a_04885.
  D-Gluconic acid <=> 2-Keto-D-gluconic acid. D-Gluconic acid + NADP+ <=> 2-Keto-D-gluconic acid + NADPH + H+ (R01739, EC 1.1.1.215). Catalysed by glyoxylate/hydroxypyruvate/2-ketogluconate reductase: PH4a_01925.
  2-Dehydro-3-deoxy-D-gluconate <=> (4S)-4,6-Dihydroxy-2,5-dioxohexanoate. 2-Dehydro-3-deoxy-D-gluconate + NAD+ <=> (4S)-4,6-Dihydroxy-2,5-dioxohexanoate + NADH + H+ (R01542, EC 1.1.1.127). Catalysed by 2-dehydro-3-deoxy-D-gluconate 5-dehydrogenase: kduD (PH4a_02580).
  L-Aspartate 4-semialdehyde <=> (2S,4S)-4-Hydroxy-2,3,4,5-tetrahydrodipicolinate. L-Aspartate 4-semialdehyde + Pyruvate <=> (2S,4S)-4-Hydroxy-2,3,4,5-tetrahydrodipicolinate + H2O (R10147, EC 4.3.3.7). Catalysed by 4-hydroxy-tetrahydrodipicolinate synthase: PH4a_06190, PH4a_12605, PH4a_17470.
  3-Hydroxypimeloyl-CoA <=> 3-Oxopimeloyl-CoA. 3-Hydroxypimeloyl-CoA + NAD+ <=> 3-Oxopimeloyl-CoA + NADH + H+ (R05305, EC 1.1.1.35). Catalysed by 3-hydroxyacyl-CoA dehydrogenase / enoyl-CoA hydratase / 3-hydroxybutyryl-CoA epimerase: PH4a_00795; 3-hydroxyacyl-CoA dehydrogenase / enoyl-CoA hydratase / 3-hydroxybutyryl-CoA epimerase / enoyl-CoA isomerase: PH4a_09125.
  3-Oxopimeloyl-CoA <=> Glutaryl-CoA. 3-Oxopimeloyl-CoA + CoA <=> Glutaryl-CoA + Acetyl-CoA (R05586, EC 2.3.1.16). Catalysed by acetyl-CoA acyltransferase: PH4a_00800, PH4a_09120.
  5-Hydroxyisourate <=> 5-Hydroxy-2-oxo-4-ureido-2,5-dihydro-1H-imidazole-5-carboxylate. 5-Hydroxyisourate + H2O <=> 5-Hydroxy-2-oxo-4-ureido-2,5-dihydro-1H-imidazole-5-carboxylate (R06601, EC 3.5.2.17). Catalysed by 5-hydroxyisourate hydrolase: PH4a_13925.
  Urea <=> HCO3- + Ammonia. Urea + 2 H2O <=> HCO3- + 2 Ammonia (R13420, EC 3.5.1.5). Catalysed by urease subunit alpha: ureC (PH4a_09845); urease subunit beta: PH4a_09840; urease subunit gamma: PH4a_09835.
  Ammonia <=> L-Glutamine. ATP + L-Glutamate + Ammonia <=> ADP + Orthophosphate + L-Glutamine (R00253, EC 6.3.1.2). Catalysed by glutamine synthetase: glnA (PH4a_05960).
  (S)-Ureidoglycolate <=> Oxalureate. (S)-Ureidoglycolate + NAD+ <=> Oxalureate + NADH + H+ (R02935, EC 1.1.1.350). Catalysed by ureidoglycolate dehydrogenase (NAD+): PH4a_13000.
  (S)-Ureidoglycolate <=> Oxalureate. (S)-Ureidoglycolate + NADP+ <=> Oxalureate + NADPH + H+ (R02936, EC 1.1.1.154). Catalysed by ureidoglycolate dehydrogenase (NAD+): PH4a_13000.
  Dimethyl sulfide <=> Dimethyl sulfoxide. Dimethyl sulfide + Menaquinone + H2O <=> Dimethyl sulfoxide + Menaquinol (R09501, EC 1.8.5.3). Catalysed by anaerobic dimethyl sulfoxide reductase subunit A: PH4a_00290, PH4a_15540; anaerobic dimethyl sulfoxide reductase subunit B: dmsB (PH4a_00295), dmsB (PH4a_15545); anaerobic dimethyl sulfoxide reductase subunit C: PH4a_00300, PH4a_15550.
  3'-Phosphoadenylyl sulfate <=> Adenylyl sulfate. 3'-Phosphoadenylyl sulfate + H2O <=> Adenylyl sulfate + Orthophosphate (R00508, EC 3.1.3.7). Catalysed by 3'(2'), 5'-bisphosphate nucleotidase: PH4a_08390.
  O-Succinyl-L-homoserine + Hydrogen sulfide <=> L-Homocysteine + Succinate (R01288, EC 2.5.1.48). Catalysed by cystathionine gamma-synthase: PH4a_07515.
  Hydrogen sulfide <=> Polysulfide. n Hydrogen sulfide + n Quinone <=> Polysulfide + n Hydroquinone (R10152, EC 1.8.5.4). Catalysed by sulfide:quinone oxidoreductase: PH4a_03510.
  Thiosulfate <=> Sulfite. Thiosulfate + Cyanide ion <=> Sulfite + Thiocyanate (R01931, EC 2.8.1.1). Catalysed by thiosulfate/3-mercaptopyruvate sulfurtransferase: PH4a_12570; thiosulfate sulfurtransferase: PH4a_06130.
  Thiosulfate <=> Hydrogen sulfide. Thiosulfate + Menaquinol <=> Sulfite + Hydrogen sulfide + Menaquinone (R10149, EC 1.8.5.5). Catalysed by thiosulfate reductase / polysulfide reductase chain A: PH4a_01215; thiosulfate reductase electron transport protein: PH4a_01220; thiosulfate reductase cytochrome b subunit: PH4a_01225, PH4a_10310.
  Thiosulfate <=> Tetrathionate. Tetrathionate + 2 e- <=> 2 Thiosulfate (R10150). Catalysed by tetrathionate reductase subunit B: PH4a_00165; tetrathionate reductase subunit C: PH4a_00160.
  Carbamoyl phosphate <=> Ammonia + CO2. ATP + Ammonia + HCO3- <=> ADP + Carbamoyl phosphate + H2O (R00150, EC 2.7.2.2). Catalysed by carbamate kinase: PH4a_03305, arcC (PH4a_08965), PH4a_09505.
  D-Glucose 1-phosphate <=> UDP-glucose. UTP + D-Glucose 1-phosphate <=> Diphosphate + UDP-glucose (R00289, EC 2.7.7.9). Catalysed by UTP--glucose-1-phosphate uridylyltransferase: galU (PH4a_16775).
  UDP-glucose <=> UDP-glucuronate. UDP-glucose + H2O + 2 NAD+ <=> UDP-glucuronate + 2 NADH + 2 H+ (R00286, EC 1.1.1.22). Catalysed by UDPglucose 6-dehydrogenase: PH4a_07355.
  O-Phospho-L-serine <=> L-Serine. O-Phospho-L-serine + H2O <=> L-Serine + Orthophosphate (R00582, EC 3.1.3.3). Catalysed by phosphoserine phosphatase: serB (PH4a_04465).
  (R)-Lactate <=> Pyruvate. (R)-Lactate + NAD+ <=> Pyruvate + NADH + H+ (R00704, EC 1.1.1.28). Catalysed by D-lactate dehydrogenase (quinone): PH4a_13550; D-lactate dehydrogenase: PH4a_16035.
  Ethanol <=> Acetaldehyde. Ethanol + NADP+ <=> Acetaldehyde + NADPH + H+ (R00746, EC 1.1.1.2). Catalysed by alcohol dehydrogenase (NADP+): PH4a_16430.
  Ethanol <=> Acetaldehyde. Ethanol + NAD+ <=> Acetaldehyde + NADH + H+ (R00754, EC 1.1.1.1). Catalysed by S-(hydroxymethyl)glutathione dehydrogenase / alcohol dehydrogenase: PH4a_12000; acetaldehyde dehydrogenase / alcohol dehydrogenase: PH4a_16755; alcohol dehydrogenase: PH4a_12765.
  D-Fructose 1-phosphate <=> Glycerone phosphate. D-Fructose 1-phosphate <=> Glycerone phosphate + D-Glyceraldehyde (R02568, EC 4.1.2.13). Catalysed by fructose-bisphosphate aldolase, class II: PH4a_11145; fructose-bisphosphate aldolase, class I: PH4a_17615.
  D-Glucose 1-phosphate <=> alpha-D-Glucose. D-Glucose 1-phosphate + H2O <=> alpha-D-Glucose + Orthophosphate (R00947, EC 3.1.3.10). Catalysed by glucose-1-phosphatase: PH4a_05950.
  alpha-D-Glucose <=> beta-D-Glucose (R01602, EC 5.1.3.3). Catalysed by aldose 1-epimerase: galM (PH4a_01905).
  beta-D-Glucose <=> D-Glucono-1,5-lactone. beta-D-Glucose + NAD+ <=> D-Glucono-1,5-lactone + NADH + H+ (R01520, EC 1.1.1.47). Catalysed by glucose 1-dehydrogenase: PH4a_17035.
  beta-D-Glucose <=> D-Glucono-1,5-lactone. beta-D-Glucose + NADP+ <=> D-Glucono-1,5-lactone + NADPH + H+ (R01521, EC 1.1.1.47). Catalysed by glucose 1-dehydrogenase: PH4a_17035.
  D-Glucose 1-phosphate <=> alpha-D-Glucose 6-phosphate (R00959, EC 5.4.2.2). Catalysed by phosphoglucomutase: PH4a_12115.
  Butanal <=> Butanoyl-CoA. Butanal + CoA + NAD+ <=> Butanoyl-CoA + NADH + H+ (R01172, EC 1.2.1.10). Catalysed by acetaldehyde dehydrogenase (acetylating): PH4a_05135; acetaldehyde dehydrogenase / alcohol dehydrogenase: PH4a_16755.
  Benzoyl phosphate <=> Benzoate. Benzoyl phosphate + H2O <=> Benzoate + Orthophosphate (R01421, EC 3.6.1.7). Catalysed by acylphosphatase: PH4a_13275.
  Pyridoxamine <=> Pyridoxal. Pyridoxamine + H2O + Oxygen <=> Pyridoxal + Ammonia + Hydrogen peroxide (R01710, EC 1.4.3.5). Catalysed by pyridoxamine 5'-phosphate oxidase: pdxH (PH4a_14515).
  Pyridoxine <=> Pyridoxal. Pyridoxine + Oxygen <=> Pyridoxal + Hydrogen peroxide (R01711, EC 1.4.3.5). Catalysed by pyridoxamine 5'-phosphate oxidase: pdxH.
  L-Homoserine <=> O-Phospho-L-homoserine. ATP + L-Homoserine <=> ADP + O-Phospho-L-homoserine (R01771, EC 2.7.1.39). Catalysed by homoserine kinase: PH4a_10025.
  O-Phospho-L-homoserine <=> L-Threonine. O-Phospho-L-homoserine + H2O <=> L-Threonine + Orthophosphate (R01466, EC 4.2.3.1). Catalysed by threonine synthase: PH4a_10030.
  L-Threonine <=> Glycine. L-Threonine <=> Glycine + Acetaldehyde (R00751, EC 4.1.2.48). Catalysed by threonine aldolase: PH4a_15165.
  L-Homoserine <=> L-Aspartate 4-semialdehyde. L-Homoserine + NAD+ <=> L-Aspartate 4-semialdehyde + NADH + H+ (R01773, EC 1.1.1.3). Catalysed by bifunctional aspartokinase / homoserine dehydrogenase 1: PH4a_10020; bifunctional aspartokinase / homoserine dehydrogenase 2: metL.
  L-Homoserine <=> L-Aspartate 4-semialdehyde. L-Homoserine + NADP+ <=> L-Aspartate 4-semialdehyde + NADPH + H+ (R01775, EC 1.1.1.3). Catalysed by bifunctional aspartokinase / homoserine dehydrogenase 1: PH4a_10020; bifunctional aspartokinase / homoserine dehydrogenase 2: metL.
  L-Homoserine <=> O-Succinyl-L-homoserine. Succinyl-CoA + L-Homoserine <=> CoA + O-Succinyl-L-homoserine (R01777, EC 2.3.1.46). Catalysed by homoserine O-succinyltransferase/O-acetyltransferase: PH4a_05375.
  4-Hydroxyphenylacetate <=> 3,4-Dihydroxyphenylacetate. 4-Hydroxyphenylacetate + Oxygen + NADH + H+ <=> 3,4-Dihydroxyphenylacetate + NAD+ + H2O (R02698, EC 1.14.14.9). Catalysed by flavin reductase (NADH): hpaC (PH4a_11160).
  N-Succinyl-LL-2,6-diaminoheptanedioate <=> LL-2,6-Diaminoheptanedioate. N-Succinyl-LL-2,6-diaminoheptanedioate + H2O <=> Succinate + LL-2,6-Diaminoheptanedioate (R02734, EC 3.5.1.18). Catalysed by succinyl-diaminopimelate desuccinylase: PH4a_17410.
  LL-2,6-Diaminoheptanedioate <=> meso-2,6-Diaminoheptanedioate (R02735, EC 5.1.1.7). Catalysed by diaminopimelate epimerase: PH4a_08150.
  meso-2,6-Diaminoheptanedioate <=> L-Lysine. meso-2,6-Diaminoheptanedioate <=> L-Lysine + CO2 (R00451, EC 4.1.1.20). Catalysed by diaminopimelate decarboxylase: PH4a_11445.
  Oxamate + Carbamoyl phosphate <=> Oxalureate. Carbamoyl phosphate + Oxamate <=> Orthophosphate + Oxalureate (R02937, EC 2.1.3.5). Catalysed by oxamate carbamoyltransferase subunit AllF: PH4a_03320.
  D-Allose 6-phosphate <=> D-Allulose 6-phosphate (R09030, EC 5.3.1.6). Catalysed by ribose 5-phosphate isomerase B: PH4a_04580.
  7-Methyl-3-oxo-6-octenoyl-CoA <=> 5-Methylhex-4-enoyl-CoA + Acetyl-CoA. 7-Methyl-3-oxo-6-octenoyl-CoA + CoA <=> 5-Methylhex-4-enoyl-CoA + Acetyl-CoA (R08091, EC 2.3.1.16). Catalysed by acetyl-CoA acyltransferase: PH4a_00800, PH4a_09120.
  (2E)-5-Methylhexa-2,4-dienoyl-CoA <=> 3-Hydroxy-5-methylhex-4-enoyl-CoA. (2E)-5-Methylhexa-2,4-dienoyl-CoA + H2O <=> 3-Hydroxy-5-methylhex-4-enoyl-CoA (R08093, EC 4.2.1.17). Catalysed by 3-hydroxyacyl-CoA dehydrogenase / enoyl-CoA hydratase / 3-hydroxybutyryl-CoA epimerase: PH4a_00795; 3-hydroxyacyl-CoA dehydrogenase / enoyl-CoA hydratase / 3-hydroxybutyryl-CoA epimerase / enoyl-CoA isomerase: PH4a_09125.
  3-Hydroxy-5-methylhex-4-enoyl-CoA <=> 5-Methyl-3-oxo-4-hexenoyl-CoA. 3-Hydroxy-5-methylhex-4-enoyl-CoA + NAD+ <=> 5-Methyl-3-oxo-4-hexenoyl-CoA + NADH + H+ (R08094, EC 1.1.1.35). Catalysed by 3-hydroxyacyl-CoA dehydrogenase / enoyl-CoA hydratase / 3-hydroxybutyryl-CoA epimerase: PH4a_00795; 3-hydroxyacyl-CoA dehydrogenase / enoyl-CoA hydratase / 3-hydroxybutyryl-CoA epimerase / enoyl-CoA isomerase: PH4a_09125.
  5-Methyl-3-oxo-4-hexenoyl-CoA <=> 3-Methylcrotonyl-CoA. 5-Methyl-3-oxo-4-hexenoyl-CoA + CoA <=> 3-Methylcrotonyl-CoA + Acetyl-CoA (R08095, EC 2.3.1.16). Catalysed by acetyl-CoA acyltransferase: PH4a_00800, PH4a_09120.
  O-Phospho-L-serine <=> 3-Phosphonooxypyruvate. O-Phospho-L-serine + 2-Oxoglutarate <=> 3-Phosphonooxypyruvate + L-Glutamate (R04173, EC 2.6.1.52). Catalysed by phosphoserine aminotransferase: PH4a_13045.
  2,3,4,5-Tetrahydrodipicolinate <=> (2S,4S)-4-Hydroxy-2,3,4,5-tetrahydrodipicolinate. 2,3,4,5-Tetrahydrodipicolinate + NAD+ + H2O <=> (2S,4S)-4-Hydroxy-2,3,4,5-tetrahydrodipicolinate + NADH + H+ (R04198, EC 1.17.1.8). Catalysed by 4-hydroxy-tetrahydrodipicolinate reductase: PH4a_10115.
  2,3,4,5-Tetrahydrodipicolinate <=> (2S,4S)-4-Hydroxy-2,3,4,5-tetrahydrodipicolinate. 2,3,4,5-Tetrahydrodipicolinate + NADP+ + H2O <=> (2S,4S)-4-Hydroxy-2,3,4,5-tetrahydrodipicolinate + NADPH + H+ (R04199, EC 1.17.1.8). Catalysed by 4-hydroxy-tetrahydrodipicolinate reductase: PH4a_10115.
  2,3,4,5-Tetrahydrodipicolinate <=> N-Succinyl-2-L-amino-6-oxoheptanedioate. Succinyl-CoA + 2,3,4,5-Tetrahydrodipicolinate + H2O <=> CoA + N-Succinyl-2-L-amino-6-oxoheptanedioate (R04365, EC 2.3.1.117). Catalysed by 2,3,4,5-tetrahydropyridine-2,6-dicarboxylate N-succinyltransferase: dapD (PH4a_03690).
  N-Succinyl-LL-2,6-diaminoheptanedioate <=> N-Succinyl-2-L-amino-6-oxoheptanedioate. N-Succinyl-LL-2,6-diaminoheptanedioate + 2-Oxoglutarate <=> N-Succinyl-2-L-amino-6-oxoheptanedioate + L-Glutamate (R04475, EC 2.6.1.17). Catalysed by acetylornithine/N-succinyldiaminopimelate aminotransferase: PH4a_05675.
  Chloroacetaldehyde <=> Chloroacetic acid. Chloroacetaldehyde + NAD+ + H2O <=> Chloroacetic acid + NADH + H+ (R05286, EC 1.2.1.3). Catalysed by aldehyde dehydrogenase (NAD+): PH4a_02480.
  trans-3-Chloro-2-propene-1-ol <=> trans-3-Chloroallyl aldehyde. trans-3-Chloro-2-propene-1-ol + NAD+ <=> trans-3-Chloroallyl aldehyde + NADH + H+ (R05233, EC 1.1.1.1). Catalysed by S-(hydroxymethyl)glutathione dehydrogenase / alcohol dehydrogenase: PH4a_12000; acetaldehyde dehydrogenase / alcohol dehydrogenase: PH4a_16755; alcohol dehydrogenase: PH4a_12765.
  trans-3-Chloroallyl aldehyde <=> trans-3-Chloroacrylic acid. trans-3-Chloroallyl aldehyde + H2O <=> trans-3-Chloroacrylic acid + 2 H+ (R05237, EC 1.2.1.3). Catalysed by aldehyde dehydrogenase (NAD+): PH4a_02480.
  cis-3-Chloro-2-propene-1-ol <=> cis-3-Chloroallyl aldehyde. cis-3-Chloro-2-propene-1-ol + NAD+ <=> cis-3-Chloroallyl aldehyde + NADH + H+ (R05234, EC 1.1.1.1). Catalysed by S-(hydroxymethyl)glutathione dehydrogenase / alcohol dehydrogenase: PH4a_12000; acetaldehyde dehydrogenase / alcohol dehydrogenase: PH4a_16755; alcohol dehydrogenase: PH4a_12765.
  cis-3-Chloroallyl aldehyde <=> cis-3-Chloroacrylic acid. cis-3-Chloroallyl aldehyde + H2O <=> cis-3-Chloroacrylic acid + 2 H+ (R05238, EC 1.2.1.3). Catalysed by aldehyde dehydrogenase (NAD+): PH4a_02480.
  Benzoylacetyl-CoA <=> Benzoyl-CoA. Benzoylacetyl-CoA + CoA <=> Benzoyl-CoA + Acetyl-CoA (R05506, EC 2.3.1.16). Catalysed by acetyl-CoA acyltransferase: PH4a_00800, PH4a_09120.
  1-Hydroxymethylnaphthalene <=> 1-Naphthaldehyde. 1-Hydroxymethylnaphthalene + NAD+ <=> 1-Naphthaldehyde + NADH + H+ (R06917, EC 1.1.1.1). Catalysed by S-(hydroxymethyl)glutathione dehydrogenase / alcohol dehydrogenase: PH4a_12000; acetaldehyde dehydrogenase / alcohol dehydrogenase: PH4a_16755; alcohol dehydrogenase: PH4a_12765.
  (2-Naphthyl)methanol <=> 2-Naphthaldehyde. (2-Naphthyl)methanol + NAD+ <=> 2-Naphthaldehyde + NADH + H+ (R06927, EC 1.1.1.1). Catalysed by S-(hydroxymethyl)glutathione dehydrogenase / alcohol dehydrogenase: PH4a_12000; acetaldehyde dehydrogenase / alcohol dehydrogenase: PH4a_16755; alcohol dehydrogenase: PH4a_12765.
  2,4-Diamino-6-nitrotoluene <=> 2,4-Diamino-6-hydroxylaminotoluene (R08034, EC 1.12.99.6). Catalysed by hydrogenase large subunit: PH4a_10185; hydrogenase small subunit: PH4a_10170.
  3,24-Dioxocholest-4-en-26-oyl-CoA <=> 3-Oxochol-4-en-24-oyl-CoA. 3,24-Dioxocholest-4-en-26-oyl-CoA + CoA <=> 3-Oxochol-4-en-24-oyl-CoA + Propanoyl-CoA (R13467, EC 2.3.1.16). Catalysed by acetyl-CoA acyltransferase: PH4a_00800, PH4a_09120.
  3,22-Dioxochol-4-en-24-oyl-CoA <=> 3-Oxopregnene-20-carboxyl-CoA. 3,22-Dioxochol-4-en-24-oyl-CoA + CoA <=> 3-Oxopregnene-20-carboxyl-CoA + Acetyl-CoA (R13471, EC 2.3.1.16). Catalysed by acetyl-CoA acyltransferase: PH4a_00800, PH4a_09120.
  3-[(3aS,4S,5R,7aS)-5-Hydroxy-7a-methyl-1-oxooctahydro-1H-inden-4-yl]-3-oxopropanoyl-CoA <=> (3aS,4S,5R,7aS)-5-Hydroxy-7a-methyl-1-oxooctahydro-1H-indene-4-carboxyl-CoA + Acetyl-CoA. 3-[(3aS,4S,5R,7aS)-5-Hydroxy-7a-methyl-1-oxooctahydro-1H-inden-4-yl]-3-oxopropanoyl-CoA + CoA <=> (3aS,4S,5R,7aS)-5-Hydroxy-7a-methyl-1-oxooctahydro-1H-indene-4-carboxyl-CoA + Acetyl-CoA (R13479, EC 2.3.1.16). Catalysed by acetyl-CoA acyltransferase: PH4a_00800, PH4a_09120.
  9-Carboxy-6-methyl-3,7-dioxononanoyl-CoA <=> 7-Carboxy-4-methyl-5-oxoheptanoyl-CoA. 9-Carboxy-6-methyl-3,7-dioxononanoyl-CoA + CoA <=> 7-Carboxy-4-methyl-5-oxoheptanoyl-CoA + Acetyl-CoA (R13483, EC 2.3.1.16). Catalysed by acetyl-CoA acyltransferase: PH4a_00800, PH4a_09120.

## Other genes on the map
  PH4a_02585: 5-dehydro-4-deoxy-D-glucuronate isomerase [K01815; EC 5.3.1.17]
  fdx (PH4a_01500): ISC system 2Fe-2S type ferredoxin [K04755]

The pathway described above: Microbial metabolism in diverse environments - Proteus hauseri
KEGG pathway phau01120

## Modules complete in this genome
  Pentose phosphate pathway (Pentose phosphate cycle) (M00004)
  Pentose phosphate pathway, oxidative phase, glucose-6P => ribulose-5P (M00006)
  Pentose phosphate pathway, non-oxidative phase, fructose-6P => ribose-5P (M00007)
  Entner-Doudoroff pathway, glucose-6P => glyceraldehyde-3P + pyruvate (M00008)
  Assimilatory sulfate reduction, sulfate => H2S (M00176)
  Dissimilatory nitrate reduction, nitrate => ammonia (M00530)
  Phosphate acetyltransferase-acetate kinase pathway, acetyl-CoA => acetate (M00579)
  CAM (Crassulacean acid metabolism), dark (M00168)
